workspaceFinalTests12thSep (franciscozorrilla/Chalmers-iGEM2018): Glutathione metabolism
Organism: an organism or community that the file does not name
15 reactions and 26 genes.

1. gamma-glutamylcysteine synthetase (r_0460), EC 6.3.2.2
   ATP + L-cysteine + L-glutamate => ADP + H+ + L-gamma-glutamyl-L-cysteine + phosphate  (system)
   Genes: KQC43064.1
   Note: Reaction included by getModelFromHomology

2. glutathione synthetase (r_0485), EC 6.3.2.3
   ATP + L-gamma-glutamyl-L-cysteine + L-glycine => ADP + glutathione + H+ + phosphate  (system)
   Genes: KQC41182.1
   Note: Reaction included by getModelFromHomology

3. g-glutamyltransferase (r_0457), EC 2.3.2.2, 3.4.19.13
   glutathione + L-alanine => L-cysteinylglycine + L-gamma-glutamyl-L-alanine  (system)
   Genes: KQC42384.1
   Note: Reaction included by getModelFromHomology

4. glutathione peridoxase (r_0483), EC 1.11.1.15, 1.11.1.9
   2 glutathione + hydrogen peroxide <=> glutathione disulfide + 2 H2O  (system)
   Genes: KQC40569.1 or KQC41551.1 or KQC42656.1 or KQC43174.1 or KQC44501.1 or KQC45294.1 or KQC45640.1
   Note: Reaction included by getModelFromHomology

5. glutathione oxidoreductase (r_0481), EC 1.8.1.7
   glutathione disulfide + H+ + NADPH => 2 glutathione + NADP(+)  (system)
   Genes: (KQC44501.1 and KQC40540.1) or (KQC44869.1 and KQC40540.1) or (KQC45294.1 and KQC40540.1) or (KQC40569.1 and KQC40540.1) or KQC44223.1
   Note: Reaction included by getModelFromHomology

6. glucose 6-phosphate dehydrogenase (r_0466), EC 1.1.1.49
   D-glucose 6-phosphate + NADP(+) => 6-O-phosphono-D-glucono-1,5-lactone + H+ + NADPH  (system)
   Genes: KQC41560.1
   Note: Reaction included by getModelFromHomology

7. isocitrate dehydrogenase (NADP) (r_0659), EC 1.1.1.42
   isocitrate + NADP(+) <=> 2-oxoglutarate + carbon dioxide + NADPH  (system)
   Genes: KQC41362.1 or KQC42281.1 or KQC45020.1
   Note: Reaction included by getModelFromHomology

8. isocitrate dehydrogenase (NADP+), peroxisomal (r_0661), EC 1.1.1.42
   isocitrate + NADP(+) => 2-oxoglutarate + carbon dioxide + NADPH  (system)
   Genes: KQC41362.1 or KQC42281.1 or KQC45020.1
   Note: Reaction included by getModelFromHomology

9. phosphogluconate dehydrogenase (r_0889), EC 1.1.1.44
   6-phospho-D-gluconate + NADP(+) => carbon dioxide + D-ribulose 5-phosphate + NADPH  (system)
   Genes: KQC43395.1 or KQC43650.1
   Note: Reaction included by getModelFromHomology

10. ornithine decarboxylase (r_0817), EC 4.1.1.17
   H+ + ornithine => carbon dioxide + putrescine  (system)
   Genes: KQC42792.1
   Note: Reaction included by getModelFromHomology

11. spermidine synthase (r_1001), EC 2.5.1.16
   putrescine + S-adenosylmethioninamine => 5'-S-methyl-5'-thioadenosine + H+ + spermidine  (system)
   Genes: KQC40678.1 or KQC42265.1
   Note: Reaction included by getModelFromHomology

12. spermine synthase (r_1002), EC 2.5.1.22
   S-adenosylmethioninamine + spermidine => 5'-S-methyl-5'-thioadenosine + H+ + spermine  (system)
   Genes: KQC40678.1 or KQC42265.1
   Note: Reaction included by getModelFromHomology

13. ribonucleotide reductase (r_0974), EC 1.17.4.1
   ADP + TRX1 => dADP + H2O + TRX1 disulphide  (system)
   Genes: KQC42993.1 or KQC43272.1 or KQC43717.1 or KQC44384.1
   Note: Reaction included by getModelFromHomology

14. ribonucleotide reductase (r_0976), EC 1.17.4.1
   CDP + TRX1 => dCDP + H2O + TRX1 disulphide  (system)
   Genes: KQC42993.1 or KQC43272.1 or KQC43717.1 or KQC44384.1
   Note: Reaction included by getModelFromHomology

15. ribonucleotide reductase (r_0978), EC 1.17.4.1
   GDP + TRX1 => dGDP + H2O + TRX1 disulphide  (system)
   Genes: KQC42993.1 or KQC43272.1 or KQC43717.1 or KQC44384.1
   Note: Reaction included by getModelFromHomology

Genes: KQC42384.1, KQC43064.1, KQC41560.1, KQC44501.1, KQC40540.1, KQC44869.1, KQC45294.1, KQC40569.1, KQC44223.1, KQC41551.1, KQC42656.1, KQC43174.1, KQC45640.1, KQC41182.1, KQC41362.1, KQC42281.1, KQC45020.1, KQC42792.1, KQC43395.1, KQC43650.1, KQC42993.1, KQC43272.1, KQC43717.1, KQC44384.1, KQC40678.1, KQC42265.1